Lbplantarum_w_media (Doeme/ISB18): Folate Metabolism
Organism: Lactiplantibacillus plantarum WCFS1
9 reactions and 6 genes.
The model file names no subsystems; reactions are grouped by the subsystem or pathway that their identifiers have in BiGG, VMH, KEGG or MetaCyc, so a group may be only a fragment of its pathway.

- 7,8-Dihydrofolate + Nicotinamide adenine dinucleotide phosphate <-> Folate + Nicotinamide adenine dinucleotide phosphate - reduced in the cytosol. dihydrofolate reductase, no gene assigned.
- 5_Formyltetrahydrofolate + ATP(4-) -> ADP + 5,10-Methenyltetrahydrofolate + hydrogenphosphate in the cytosol. 5 formyltetrahydrofolate cyclo ligase (EC 6.3.3.2), encoded by lp_1570.
- H2O + 5,10-Methenyltetrahydrofolate <-> 10-Formyltetrahydrofolate + proton in the cytosol. methenyltetrahydrofolate cyclohydrolase (EC 1.5.1.15, 3.5.4.9), encoded by lp_1599.
- 5,10-Methylenetetrahydrofolate + Nicotinamide adenine dinucleotide phosphate <-> 5,10-Methenyltetrahydrofolate + Nicotinamide adenine dinucleotide phosphate - reduced in the cytosol. methylenetetrahydrofolate dehydrogenase NADP (EC 1.5.1.5), encoded by lp_1599.
- ATP(4-) [cytosol] + Formate [[] + 5,6,7,8-Tetrahydrofolate [cytosol] -> 10-Formyltetrahydrofolate [cytosol] + ADP [cytosol] + hydrogenphosphate [cytosol]. formate tetrahydrofolate ligase, encoded by lp_1779.
- Glycolaldehyde + H2O + Nicotinamide adenine dinucleotide -> Glycolate + 2 proton + Nicotinamide adenine dinucleotide - reduced in the cytosol. Glycolaldehyde dehydrogenase (EC 1.2.1.21), no gene assigned.
- 2-Amino-4-hydroxy-6-hydroxymethyl-7,8-dihydropteridine + ATP(4-) -> 2-Amino-4-hydroxy-6-hydroxymethyl-7,8-dihydropteridine diphosphate + AMP + proton in the cytosol. 2 amino 4 hydroxy 6 hydroxymethyldihydropteridine diphosphokinase, encoded by lp_3298.
- 5-Methyltetrahydrofolate + Nicotinamide adenine dinucleotide phosphate <-> 2 proton + 5,10-Methylenetetrahydrofolate + Nicotinamide adenine dinucleotide phosphate - reduced in the cytosol. methylenetetrahydrofolate reductase NADPH2, no gene assigned.
- ATP(4-) + L-Glutamate + 5,6,7,8-Tetrahydrofolate <-> ADP + proton + hydrogenphosphate + Tetrahydrofolyl-[Glu](2) in the cytosol. TetrahydrofolateL glutamate gamma ligase ADP forming (EC 6.3.2.17), encoded by lp_3296 or lp_2321.